One subsystem of 490.6 (emmamglass/PATHGENN), a genome-scale metabolic model of Neisseria sicca: 12 reactions and 21 genes.
The model file names no subsystems; reactions are grouped by the subsystem or pathway that their identifiers have in BiGG, VMH, KEGG or MetaCyc, so a group may be only a fragment of its pathway.
Gene identifiers with a prefix, such as nsi:A6J88_12595, appear to be sequence matches in KEGG and can belong to other species.

- Q + Succinate ⇌ Fumarate + QH2 in the cytosol. Complex_II (EC 1.3.5.1), encoded by nsi:A6J88_12595 or lhk:LHK_02418 or nsi:A6J88_12610 or nsi:A6J88_12605 or nsi:A6J88_12600 or lbq:CKQ53_17280 or caba:SBC2_75270.
- L-Malate ⇌ H2O + Fumarate in the cytosol. Fumarate Hydratase (EC 4.2.1.2), encoded by nsi:A6J88_13680 or nsi:A6J88_07595 or ccv:CCV52592_0433.
- ATP + CoA + Succinate ⇌ ADP + Phosphate + Succinyl-CoA in the cytosol. Succinate Thiokinase (EC 6.2.1.5), encoded by nsi:A6J88_12555 or nsi:A6J88_12550.
- Succinyl-CoA + Dihydrolipoamide-E ⇌ S-Succinyldihydrolipoamide-E + CoA in the cytosol. 2-oxoacid dehydrogenase family protein (EC 2.3.1.61), encoded by nsi:A6J88_12575.
- 3-Carboxy-1-hydroxypropyl-ThPP + Enzyme N6-(lipoyl)lysine ⇌ TPP + S-Succinyldihydrolipoamide-E in the cytosol. 2-oxoglutarate dehydrogenase E1 component, putative / oxoglutarate decarboxylase, putative / alpha-ketoglutaric dehydrogenase, putative (EC 1.2.4.2), encoded by nsi:A6J88_12580.
- 2-Oxoglutarate + TPP + H+ → 3-Carboxy-1-hydroxypropyl-ThPP + CO2 in the cytosol. 2-Oxoglutarate Dehydrogenase E1 Component, Putative / Oxoglutarate Decarboxylase, Putative / Alpha-Ketoglutaric Dehydrogenase, Putative (EC 1.2.4.2), encoded by nsi:A6J88_12580.
- NAD + L-Malate ⇌ NADH + Oxaloacetate + H+ in the cytosol. Malate Dehydrogenase (Nad) (EC 1.1.1.299, 1.1.1.37), encoded by nsi:A6J88_11465.
- H2O + Acetyl-CoA + Oxaloacetate → CoA + H+ + Citrate in the cytosol. Citrate Synthase (EC 2.3.3.1, 2.3.3.16, 2.3.3.3), encoded by nsi:A6J88_12585 or vtu:IX91_24070.
- Citrate ⇌ H2O + cis-Aconitate in the cytosol. Aconitate Hydratase (EC 4.2.1.3, 4.2.1.4), encoded by nsi:A6J88_06895 or afa:UZ73_16120 or hyf:DTO96_101282.
- cis-Aconitate + H2O ⇌ Isocitrate in the cytosol. Aconitate Hydratase, Cytoplasmic, Putative / Citrate Hydro-Lyase/Aconitase, Putative (EC 4.2.1.3), encoded by nsi:A6J88_06895 or afa:UZ73_16120 or hyf:DTO96_101282.
- NADP + Isocitrate ⇌ NADPH + H+ + Oxalosuccinate in the cytosol. Isocitrate:Nadp+ Oxidoreductase (EC 1.1.1.42), encoded by nsi:A6J88_06675.
- Oxalosuccinate + H+ → CO2 + 2-Oxoglutarate in the cytosol. IDH (ambiguous) (EC 1.1.1.42, 4.1.1.-), encoded by nsi:A6J88_06675.

Subsystem: Citrate cycle (TCA cycle)